Ribosome - Streptococcus pneumoniae A026 (serotype 19F)
KEGG pathway spnn03010
Organism: Streptococcus pneumoniae A026 (serotype 19F) (Prokaryotes > Bacteria > Bacilli > Streptococcus)
The steps and any description are KEGG's general ones. This genome's genes are matched to them by orthology.
Class: Genetic Information Processing > Translation

Genes:
T308_09485: 5S ribosomal RNA [K01985]
T308_02980: large subunit ribosomal protein L1 [K02863]
T308_04255: large subunit ribosomal protein L10 [K02864]
T308_02975: large subunit ribosomal protein L11 [K02867]
T308_01455: large subunit ribosomal protein L13 [K02871]
T308_01075: large subunit ribosomal protein L14 [K02874]
T308_01120: large subunit ribosomal protein L15 [K02876]
T308_01060: large subunit ribosomal protein L16 [K02878]
T308_01155: large subunit ribosomal protein L17 [K02879]
T308_01105: large subunit ribosomal protein L18 [K02881]
rplS (T308_04315): large subunit ribosomal protein L19 [K02884]
T308_05815: large subunit ribosomal protein L20 [K02887]
T308_05360: large subunit ribosomal protein L21 [K02888]
T308_01050: large subunit ribosomal protein L22 [K02890]
T308_01035: large subunit ribosomal protein L23 [K02892]
T308_01080: large subunit ribosomal protein L24 [K02895]
T308_02140: large subunit ribosomal protein L28 [K02902]
T308_01065: large subunit ribosomal protein L29 [K02904]
T308_01025: large subunit ribosomal protein L3 [K02906]
T308_01115: large subunit ribosomal protein L30 [K02907]
rpmE2 (T308_04285): large subunit ribosomal protein L31 [K02909]
T308_10230: large subunit ribosomal protein L32 [K02911]
T308_09360: large subunit ribosomal protein L34 [K02914]
rpmI (T308_05820): large subunit ribosomal protein L35 [K02916]
T308_01030: large subunit ribosomal protein L4 [K02926]
T308_01085: large subunit ribosomal protein L5 [K02931]
T308_01100: large subunit ribosomal protein L6 [K02933]
rplL (T308_04260): large subunit ribosomal protein L7/L12 [K02935]
T308_10605: large subunit ribosomal protein L9 [K02939]
rpsA (T308_06315): small subunit ribosomal protein S1 [K02945]
T308_01020: small subunit ribosomal protein S10 [K02946]
T308_01145: small subunit ribosomal protein S11 [K02948]
T308_01320: small subunit ribosomal protein S12 [K02950]
T308_01140: small subunit ribosomal protein S13 [K02952]
T308_01090: small subunit ribosomal protein S14 [K02954]
T308_07400: small subunit ribosomal protein S15 [K02956]
rpsP (T308_03615): small subunit ribosomal protein S16 [K02959]
T308_01070: small subunit ribosomal protein S17 [K02961]
T308_06995: small subunit ribosomal protein S18 [K02963]
T308_01045: small subunit ribosomal protein S19 [K02965]
T308_10660: small subunit ribosomal protein S2 [K02967]
T308_06445: small subunit ribosomal protein S20 [K02968]
T308_03960: small subunit ribosomal protein S21 [K02970]
T308_01055: small subunit ribosomal protein S3 [K02982]
T308_00335: small subunit ribosomal protein S4 [K02986]
T308_01110: small subunit ribosomal protein S5 [K02988]
T308_07005: small subunit ribosomal protein S6 [K02990]
T308_01325: small subunit ribosomal protein S7 [K02992]
T308_01095: small subunit ribosomal protein S8 [K02994]
T308_01460: small subunit ribosomal protein S9 [K02996]
